Cardiolipin Biosynthesis CL(i-14:0/19:0/19:0/20:0) (SMP0245648, PW247404)

Organism: Homo sapiens
Category: Metabolite Pathway / Metabolic

Summary
Cardiolipin (CL) is an important component of the inner mitochondrial membrane where it constitutes about 20% of the total lipid composition. It is essential for the optimal function of numerous enzymes that are involved in mitochondrial energy metabolism (Wikipedia). Cardiolipin biosynthesis occurs mainly in the mitochondria, but there also exists an alternative synthesis route for CDP-diacylglycerol that takes place in the endoplasmic reticulum. This second route may supplement this pathway. All membrane-localized enzymes are coloured dark green in the image. First, dihydroxyacetone phosphate (or glycerone phosphate) from glycolysis is used by the cytosolic enzyme glycerol-3-phosphate dehydrogenase [NAD(+)] to synthesize sn-glycerol 3-phosphate. Second, the mitochondrial outer membrane enzyme glycerol-3-phosphate acyltransferase esterifies an acyl-group to the sn-1 position of sn-glycerol 3-phosphate to form 1-acyl-sn-glycerol 3-phosphate (lysophosphatidic acid or LPA). Third, the enzyme 1-acyl-sn-glycerol-3-phosphate acyltransferase converts LPA into phosphatidic acid (PA or 1,2-diacyl-sn-glycerol 3-phosphate) by esterifying an acyl-group to the sn-2 position of the glycerol backbone. PA is then transferred to the inner mitochondrial membrane to continue cardiolipin synthesis. Fourth, magnesium-dependent phosphatidate cytidylyltransferase catalyzes the conversion of PA into CDP-diacylglycerol. Fifth, CDP-diacylglycerol--glycerol-3-phosphate 3-phosphatidyltransferase synthesizes phosphatidylglycerophosphate (PGP). Sixth, phosphatidylglycerophosphatase and protein-tyrosine phosphatase dephosphorylates PGP to form phosphatidylglycerol (PG). Last, cardiolipin synthase catalyzes the synthesis of cardiolipin by transferring a phosphatidyl group from a second CDP-diacylglycerol to PG. It requires a divalent metal cation cofactor.

Reactions among these elements
1. Dihydroxyacetone phosphate + NADH => Glycerol 3-phosphate + NAD; catalyst: Glycerol-3-phosphate dehydrogenase [NAD(+)], cytoplasmic (GPD1)
2. Isotetradecanoyl-CoA + Glycerol 3-phosphate => Coenzyme A + LysoPA(i-14:0/0:0); catalyst: Glycerol-3-phosphate acyltransferase (GPAM)

Proteins
Glycerol-3-phosphate dehydrogenase [NAD(+)], cytoplasmic (GPD1, P21695); 1-Acyl-sn-glycerol-3-phosphate acyltransferase epsilon (AGPAT5, Q9NUQ2); Phosphatidate cytidylyltransferase 2 (CDS2, O95674); CDP-diacylglycerol--glycerol-3-phosphate 3-phosphatidyltransferase, mitochondrial (PGS1, Q32NB8); Phosphatidylglycerophosphatase and protein-tyrosine phosphatase 1 (PTPMT1, Q8WUK0); Cardiolipin synthase (CRLS1, Q9UJA2); Glycerol-3-phosphate acyltransferase

Genes in the diagram
GPAM

Metabolites
Coenzyme A; Cytidine monophosphate; Cytidine triphosphate; Dihydroxyacetone phosphate; Glycerol 3-phosphate; Hydrogen Ion; Isotetradecanoyl-CoA; LysoPA(i-14:0/0:0); NAD; NADH; Nonadecanoyl-CoA; PG(16:0/16:0); Phosphate; Pyrophosphate; Water

References
PMID 16678169, PMID 21173190, PMID 22409430, PMID 18238778, PMID 16460752, PMID 24549054, PMID 7772607, PMID 14702039, PMID 17974005